# Metabolic pathways - Caenorhabditis briggsae (nematode) (part 2 of 8)
KEGG pathway cbr01100
Organism: Caenorhabditis briggsae (nematode) (Eukaryotes > Animals > other Ecdysozoa > Nematodes)
Projected from a reference pathway through KEGG orthologs, so not all of it need apply to this organism.

Glycolysis (Embden-Meyerhof pathway), glucose => pyruvate (module M00001, complete in this genome)
10) Phosphoenolpyruvate <=> Pyruvate. ATP + Pyruvate <=> ADP + Phosphoenolpyruvate (R00200, EC 2.7.1.40). Catalysed by pyruvate kinase: CBG_05956, CBG_16947.

De novo purine biosynthesis, PRPP + glutamine => IMP (module M00048, complete in this genome)
1) 5-Phospho-alpha-D-ribose 1-diphosphate + L-Glutamine <=> 5-Phosphoribosylamine. 5-Phosphoribosylamine + Diphosphate + L-Glutamate <=> L-Glutamine + 5-Phospho-alpha-D-ribose 1-diphosphate + H2O (R01072, EC 2.4.2.14). Catalysed by amidophosphoribosyltransferase: CBG_18013.
2) 5-Phosphoribosylamine <=> 5'-Phosphoribosylglycinamide. ATP + 5-Phosphoribosylamine + Glycine <=> ADP + Orthophosphate + 5'-Phosphoribosylglycinamide (R04144, EC 6.3.4.13). Catalysed by phosphoribosylamine--glycine ligase / phosphoribosylglycinamide formyltransferase / phosphoribosylformylglycinamidine cyclo-ligase: CBG_10863.
3) 5'-Phosphoribosylglycinamide <=> 5'-Phosphoribosyl-N-formylglycinamide. 10-Formyltetrahydrofolate + 5'-Phosphoribosylglycinamide <=> Tetrahydrofolate + 5'-Phosphoribosyl-N-formylglycinamide (R04325, EC 2.1.2.2). Catalysed by phosphoribosylamine--glycine ligase / phosphoribosylglycinamide formyltransferase / phosphoribosylformylglycinamidine cyclo-ligase: CBG_10863.
4) 5'-Phosphoribosyl-N-formylglycinamide <=> 2-(Formamido)-N1-(5'-phosphoribosyl)acetamidine. ATP + 5'-Phosphoribosyl-N-formylglycinamide + L-Glutamine + H2O <=> ADP + Orthophosphate + 2-(Formamido)-N1-(5'-phosphoribosyl)acetamidine + L-Glutamate (R04463, EC 6.3.5.3). Catalysed by phosphoribosylformylglycinamidine synthase: CBG_18026.
5) 2-(Formamido)-N1-(5'-phosphoribosyl)acetamidine <=> Aminoimidazole ribotide. ATP + 2-(Formamido)-N1-(5'-phosphoribosyl)acetamidine <=> ADP + Orthophosphate + Aminoimidazole ribotide (R04208, EC 6.3.3.1). Catalysed by phosphoribosylamine--glycine ligase / phosphoribosylglycinamide formyltransferase / phosphoribosylformylglycinamidine cyclo-ligase: CBG_10863.
6) Aminoimidazole ribotide <=> 5-Carboxyamino-1-(5-phospho-D-ribosyl)imidazole. Reaction R07404. No gene is listed for this step.
7) 5-Carboxyamino-1-(5-phospho-D-ribosyl)imidazole <=> 1-(5-Phospho-D-ribosyl)-5-amino-4-imidazolecarboxylate. Reaction R07405. No gene is listed for this step.
Alternative to steps 6-7: Aminoimidazole ribotide <=> 1-(5-Phospho-D-ribosyl)-5-amino-4-imidazolecarboxylate. 1-(5-Phospho-D-ribosyl)-5-amino-4-imidazolecarboxylate <=> Aminoimidazole ribotide + CO2 (R04209, EC 4.1.1.21). Catalysed by phosphoribosylaminoimidazole carboxylase / phosphoribosylaminoimidazole-succinocarboxamide synthase: CBG_03675.
8) 1-(5-Phospho-D-ribosyl)-5-amino-4-imidazolecarboxylate <=> 1-(5'-Phosphoribosyl)-5-amino-4-(N-succinocarboxamide)-imidazole. ATP + 1-(5-Phospho-D-ribosyl)-5-amino-4-imidazolecarboxylate + L-Aspartate <=> ADP + Orthophosphate + 1-(5'-Phosphoribosyl)-5-amino-4-(N-succinocarboxamide)-imidazole (R04591, EC 6.3.2.6). Catalysed by phosphoribosylaminoimidazole carboxylase / phosphoribosylaminoimidazole-succinocarboxamide synthase: CBG_03675.
9) 1-(5'-Phosphoribosyl)-5-amino-4-(N-succinocarboxamide)-imidazole <=> 1-(5'-Phosphoribosyl)-5-amino-4-imidazolecarboxamide. 1-(5'-Phosphoribosyl)-5-amino-4-(N-succinocarboxamide)-imidazole <=> Fumarate + 1-(5'-Phosphoribosyl)-5-amino-4-imidazolecarboxamide (R04559, EC 4.3.2.2). Catalysed by adenylosuccinate lyase: CBG_21917.
10) 1-(5'-Phosphoribosyl)-5-amino-4-imidazolecarboxamide <=> 1-(5'-Phosphoribosyl)-5-formamido-4-imidazolecarboxamide. 10-Formyltetrahydrofolate + 1-(5'-Phosphoribosyl)-5-amino-4-imidazolecarboxamide <=> Tetrahydrofolate + 1-(5'-Phosphoribosyl)-5-formamido-4-imidazolecarboxamide (R04560, EC 2.1.2.3). Catalysed by phosphoribosylaminoimidazolecarboxamide formyltransferase / IMP cyclohydrolase: CBG_17698.
11) 1-(5'-Phosphoribosyl)-5-formamido-4-imidazolecarboxamide <=> IMP. IMP + H2O <=> 1-(5'-Phosphoribosyl)-5-formamido-4-imidazolecarboxamide (R01127, EC 3.5.4.10). Catalysed by phosphoribosylaminoimidazolecarboxamide formyltransferase / IMP cyclohydrolase: CBG_17698.

Methionine salvage pathway (module M00034, complete in this genome)
1) L-Methionine <=> S-Adenosyl-L-methionine. Orthophosphate + Diphosphate + S-Adenosyl-L-methionine <=> ATP + L-Methionine + H2O (R00177, EC 2.5.1.6). Catalysed by S-adenosylmethionine synthetase: Cbr-sams-1 (CBG_15526), CBG_19843, CBG_19844.
2) S-Adenosyl-L-methionine <=> S-Adenosylmethioninamine. S-Adenosyl-L-methionine + H+ <=> S-Adenosylmethioninamine + CO2 (R00178, EC 4.1.1.50). Catalysed by S-adenosylmethionine decarboxylase: Cbr-smd-1 (CBG_18863).
3) S-Adenosylmethioninamine <=> 5'-Methylthioadenosine. S-Adenosylmethioninamine + Putrescine <=> 5'-Methylthioadenosine + Spermidine (R01920, EC 2.5.1.16). Catalysed by spermidine synthase: Cbr-spds-1 (CBG_07888).
4) 5'-Methylthioadenosine <=> 5-Methylthio-D-ribose. Reaction R01401. No gene is listed for this step.
5) 5-Methylthio-D-ribose <=> S-Methyl-5-thio-D-ribose 1-phosphate. Reaction R04143. No gene is listed for this step.
Alternative to steps 4-5: 5'-Methylthioadenosine <=> S-Methyl-5-thio-D-ribose 1-phosphate. 5'-Methylthioadenosine + Orthophosphate <=> Adenine + S-Methyl-5-thio-D-ribose 1-phosphate (R01402, EC 2.4.2.28). Catalysed by 5'-methylthioadenosine phosphorylase: CBG_12968.
6) S-Methyl-5-thio-D-ribose 1-phosphate <=> S-Methyl-5-thio-D-ribulose 1-phosphate (R04420, EC 5.3.1.23). Catalysed by methylthioribose-1-phosphate isomerase: CBG_11572.
7) S-Methyl-5-thio-D-ribulose 1-phosphate <=> 2,3-Diketo-5-methylthiopentyl-1-phosphate. S-Methyl-5-thio-D-ribulose 1-phosphate <=> 2,3-Diketo-5-methylthiopentyl-1-phosphate + H2O (R07392, EC 4.2.1.109). Catalysed by methylthioribulose-1-phosphate dehydratase: CBG_01968.
8) 2,3-Diketo-5-methylthiopentyl-1-phosphate <=> 2-Hydroxy-3-keto-5-methylthiopentenyl-1-phosphate. Reaction R07393. No gene is listed for this step.
9) 2-Hydroxy-3-keto-5-methylthiopentenyl-1-phosphate <=> 1,2-Dihydroxy-5-(methylthio)pent-1-en-3-one. Reaction R07394. No gene is listed for this step.
Alternative to steps 8-9: 2,3-Diketo-5-methylthiopentyl-1-phosphate <=> 1,2-Dihydroxy-5-(methylthio)pent-1-en-3-one. 2,3-Diketo-5-methylthiopentyl-1-phosphate + H2O <=> 1,2-Dihydroxy-5-(methylthio)pent-1-en-3-one + Orthophosphate (R07395, EC 3.1.3.77). Catalysed by enolase-phosphatase E1: CBG_23332.
10) 1,2-Dihydroxy-5-(methylthio)pent-1-en-3-one <=> 4-Methylthio-2-oxobutanoic acid. 1,2-Dihydroxy-5-(methylthio)pent-1-en-3-one + Oxygen <=> 4-Methylthio-2-oxobutanoic acid + Formate (R07364, EC 1.13.11.54). Catalysed by 1,2-dihydroxy-3-keto-5-methylthiopentene dioxygenase: CBG_00142, CBG_06970, CBG_13458.
11) 4-Methylthio-2-oxobutanoic acid <=> L-Methionine. 4-Methylthio-2-oxobutanoic acid + L-Glutamate <=> L-Methionine + 2-Oxoglutarate (R07396, EC 2.6.1.5). Catalysed by tyrosine aminotransferase: Cbr-tatn-1 (CBG_07591).

Leucine degradation, leucine => acetoacetate + acetyl-CoA (module M00036, complete in this genome)
1) L-Leucine <=> 4-Methyl-2-oxopentanoate. L-Leucine + 2-Oxoglutarate <=> 4-Methyl-2-oxopentanoate + L-Glutamate (R01090, EC 2.6.1.42). Catalysed by branched-chain amino acid aminotransferase: Cbr-bcat-1 (CBG_00050), CBG_05537.
2) 4-Methyl-2-oxopentanoate + Enzyme N6-(lipoyl)lysine => [Dihydrolipoyllysine-residue (2-methylpropanoyl)transferase] S-(3-methylbutanoyl)dihydrolipoyllysine. 4-Methyl-2-oxopentanoate + Thiamin diphosphate <=> 3-Methyl-1-hydroxybutyl-ThPP + CO2 (R07601, EC 1.2.4.4). Catalysed by 2-oxoisovalerate dehydrogenase E1 component subunit alpha: CBG_00460, CBG_15770; 2-oxoisovalerate dehydrogenase E1 component subunit beta: Cbr-tag-173 (CBG_00294). Then: 3-Methyl-1-hydroxybutyl-ThPP + Enzyme N6-(lipoyl)lysine <=> [Dihydrolipoyllysine-residue (2-methylpropanoyl)transferase] S-(3-methylbutanoyl)dihydrolipoyllysine + Thiamin diphosphate (R07602, EC 1.2.4.4). Catalysed by 2-oxoisovalerate dehydrogenase E1 component subunit alpha: CBG_00460, CBG_15770; 2-oxoisovalerate dehydrogenase E1 component subunit beta: Cbr-tag-173.
3) [Dihydrolipoyllysine-residue (2-methylpropanoyl)transferase] S-(3-methylbutanoyl)dihydrolipoyllysine <=> 3-Methylbutanoyl-CoA + Enzyme N6-(dihydrolipoyl)lysine. 3-Methylbutanoyl-CoA + Enzyme N6-(dihydrolipoyl)lysine <=> CoA + [Dihydrolipoyllysine-residue (2-methylpropanoyl)transferase] S-(3-methylbutanoyl)dihydrolipoyllysine (R04097, EC 2.3.1.168). Catalysed by 2-oxoisovalerate dehydrogenase E2 component (dihydrolipoyl transacylase): CBG_03281.
4) Enzyme N6-(dihydrolipoyl)lysine <=> Enzyme N6-(lipoyl)lysine. Reaction R07618 (Cbr-dld-1), as in step 6 of module M00009.
5) From the product of step 3: 3-Methylbutanoyl-CoA <=> 3-Methylcrotonyl-CoA. 3-Methylbutanoyl-CoA + FAD <=> 3-Methylcrotonyl-CoA + FADH2 (R04095, EC 1.3.8.4, 1.3.8.7). Catalysed by acyl-CoA dehydrogenase: CBG_00953, CBG_02501, CBG_15945, CBG_15946; isovaleryl-CoA dehydrogenase: Cbr-ivd-1 (CBG_19978).
6) 3-Methylcrotonyl-CoA <=> 3-Methylglutaconyl-CoA. ATP + 3-Methylcrotonyl-CoA + HCO3- <=> ADP + Orthophosphate + 3-Methylglutaconyl-CoA (R04138, EC 6.4.1.4). Catalysed by 3-methylcrotonyl-CoA carboxylase alpha subunit: CBG_03464; 3-methylcrotonyl-CoA carboxylase beta subunit: CBG_06810.
7) 3-Methylglutaconyl-CoA <=> (S)-3-Hydroxy-3-methylglutaryl-CoA. (S)-3-Hydroxy-3-methylglutaryl-CoA <=> 3-Methylglutaconyl-CoA + H2O (R02085, EC 4.2.1.18). Catalysed by methylglutaconyl-CoA hydratase: Cbr-ech-5 (CBG_23911).
8) (S)-3-Hydroxy-3-methylglutaryl-CoA <=> Acetoacetate. (S)-3-Hydroxy-3-methylglutaryl-CoA <=> Acetyl-CoA + Acetoacetate (R01360, EC 4.1.3.4). Catalysed by hydroxymethylglutaryl-CoA lyase: CBG_22170.

Gluconeogenesis, oxaloacetate => fructose-6P (module M00003, complete in this genome)
1) Oxaloacetate <=> Phosphoenolpyruvate. GTP + Oxaloacetate <=> GDP + Phosphoenolpyruvate + CO2 (R00431, EC 4.1.1.32). Catalysed by phosphoenolpyruvate carboxykinase (GTP): CBG_00466, CBG_08279. Alternatively: ITP + Oxaloacetate <=> IDP + Phosphoenolpyruvate + CO2 (R00726, EC 4.1.1.32). Catalysed by phosphoenolpyruvate carboxykinase (GTP): CBG_00466, CBG_08279.
2) Phosphoenolpyruvate <=> 2-Phospho-D-glycerate. Reaction R00658 (Cbr-enol-1), as in step 9 of module M00001.
3) 2-Phospho-D-glycerate <=> 3-Phospho-D-glycerate. Reaction R01518 (CBG_12654), as in step 8 of module M00001.
4) 3-Phospho-D-glycerate <=> 3-Phospho-D-glyceroyl phosphate. Reaction R01512 (Cbr-pgk-1), as in step 7 of module M00001.
5) 3-Phospho-D-glyceroyl phosphate <=> D-Glyceraldehyde 3-phosphate. Reaction R01061 (CBG_00820, Cbr-gpd-1, Cbr-gpd-3.1, Cbr-gpd-3.2), as in step 6 of module M00001.
6) D-Glyceraldehyde 3-phosphate <=> Glycerone phosphate. Reaction R01015 (Cbr-tpi-1), as in step 5 of module M00001.
7) Glycerone phosphate + D-Glyceraldehyde 3-phosphate <=> D-Fructose 1,6-bisphosphate. Reaction R01068 (Cbr-aldo-2, Cbr-aldo-1), as in step 4 of module M00001.
8) D-Fructose 1,6-bisphosphate <=> D-Fructose 6-phosphate. D-Fructose 1,6-bisphosphate + H2O <=> D-Fructose 6-phosphate + Orthophosphate (R00762, EC 3.1.3.11). Catalysed by fructose-1,6-bisphosphatase I: Cbr-fbp-1 (CBG_04165).

Adenine ribonucleotide degradation, AMP => Urate (module M00958, complete in this genome)
1) AMP <=> IMP. AMP + H2O <=> IMP + Ammonia (R00181, EC 3.5.4.6). Catalysed by AMP deaminase: CBG_02349.
2) IMP <=> Inosine. IMP + H2O <=> Inosine + Orthophosphate (R01126, EC 3.1.3.5). Catalysed by 5'-nucleotidase: CBG_02038.
3) From the substrate of step 1: AMP <=> Adenosine. AMP + H2O <=> Adenosine + Orthophosphate (R00183, EC 3.1.3.5). Catalysed by 5'-nucleotidase: CBG_02038.
4) Adenosine <=> Inosine. Adenosine + H2O <=> Inosine + Ammonia (R01560, EC 3.5.4.4). Catalysed by adenosine deaminase: CBG_05749, CBG_05751.
5) Inosine <=> Hypoxanthine. Inosine + Orthophosphate <=> Hypoxanthine + alpha-D-Ribose 1-phosphate (R01863, EC 2.4.2.1). Catalysed by purine-nucleoside phosphorylase: CBG_13501, CBG_16977.
6) Hypoxanthine <=> Xanthine. Hypoxanthine + NAD+ + H2O <=> Xanthine + NADH + H+ (R01768, EC 1.17.1.4). Catalysed by xanthine dehydrogenase/oxidase: CBG_21624. Alternatively: Hypoxanthine + Oxygen + H2O <=> Xanthine + Hydrogen peroxide (R01769, EC 1.17.3.2). Catalysed by xanthine dehydrogenase/oxidase: CBG_21624.
7) Xanthine <=> Urate. Xanthine + NAD+ + H2O <=> Urate + NADH + H+ (R02103, EC 1.17.1.4). Catalysed by xanthine dehydrogenase/oxidase: CBG_21624. Alternatively: Xanthine + H2O + Oxygen <=> Urate + Hydrogen peroxide (R02107, EC 1.17.3.2). Catalysed by xanthine dehydrogenase/oxidase: CBG_21624.

Deoxyribonucleotide biosynthesis, ADP/GDP/CDP/UDP => dATP/dGTP/dCTP/dUTP (module M00053, complete in this genome)
1) ADP <=> dADP. dADP + Thioredoxin disulfide + H2O <=> Thioredoxin + ADP (R02017, EC 1.17.4.1). Catalysed by ribonucleoside-diphosphate reductase subunit M1: Cbr-rnr-1 (CBG_10154); ribonucleoside-diphosphate reductase subunit M2: Cbr-rnr-2 (CBG_20205).
2) dADP <=> dATP. ATP + dADP <=> ADP + dATP (R01137, EC 2.7.4.6). Catalysed by nucleoside-diphosphate kinase: Cbr-ndk-1 (CBG_02247), CBG_05895.
3) New starting compound: GDP <=> dGDP. dGDP + Thioredoxin disulfide + H2O <=> GDP + Thioredoxin (R02019, EC 1.17.4.1). Catalysed by ribonucleoside-diphosphate reductase subunit M1: Cbr-rnr-1; ribonucleoside-diphosphate reductase subunit M2: Cbr-rnr-2.
4) dGDP <=> dGTP. ATP + dGDP <=> ADP + dGTP (R01857, EC 2.7.4.6). Catalysed by nucleoside-diphosphate kinase: Cbr-ndk-1, CBG_05895.
5) New starting compound: CDP <=> dCDP. dCDP + Thioredoxin disulfide + H2O <=> Thioredoxin + CDP (R02024, EC 1.17.4.1). Catalysed by ribonucleoside-diphosphate reductase subunit M1: Cbr-rnr-1; ribonucleoside-diphosphate reductase subunit M2: Cbr-rnr-2.
6) dCDP <=> dCTP. ATP + dCDP <=> ADP + dCTP (R02326, EC 2.7.4.6). Catalysed by nucleoside-diphosphate kinase: Cbr-ndk-1, CBG_05895.
7) New starting compound: UDP <=> dUDP. dUDP + Thioredoxin disulfide + H2O <=> Thioredoxin + UDP (R02018, EC 1.17.4.1). Catalysed by ribonucleoside-diphosphate reductase subunit M1: Cbr-rnr-1; ribonucleoside-diphosphate reductase subunit M2: Cbr-rnr-2.
8) dUDP <=> dUTP. ATP + dUDP <=> ADP + dUTP (R02331, EC 2.7.4.6). Catalysed by nucleoside-diphosphate kinase: Cbr-ndk-1, CBG_05895.

Ubiquinone biosynthesis, eukaryotes, 4-hydroxybenzoate + polyprenyl-PP => ubiquinone (module M00128, complete in this genome)
1) 4-Hydroxybenzoate + all-trans-Polyprenyl diphosphate <=> 4-Hydroxy-3-polyprenylbenzoate. all-trans-Polyprenyl diphosphate + 4-Hydroxybenzoate <=> 4-Hydroxy-3-polyprenylbenzoate + Diphosphate (R05000, EC 2.5.1.39). Catalysed by 4-hydroxybenzoate polyprenyltransferase: Cbr-coq-2 (CBG_16481).
2) 4-Hydroxy-3-polyprenylbenzoate <=> 3,4-Dihydroxy-5-polyprenylbenzoate. 4-Hydroxy-3-polyprenylbenzoate + 2 Reduced [2Fe-2S] ferredoxin + Oxygen + 2 H+ <=> 3,4-Dihydroxy-5-polyprenylbenzoate + 2 Oxidized [2Fe-2S] ferredoxin + H2O (R08770, EC 1.14.15.45). Catalysed by 4-hydroxy-3-polyprenylbenzoate 5-hydroxylase / 2-methoxy-6-polyprenylphenol 4-hydroxylase: Cbr-coq-6 (CBG_19254).
3) 3,4-Dihydroxy-5-polyprenylbenzoate <=> 3-Methoxy-4-hydroxy-5-polyprenylbenzoate. 3,4-Dihydroxy-5-polyprenylbenzoate + S-Adenosyl-L-methionine <=> 3-Methoxy-4-hydroxy-5-polyprenylbenzoate + S-Adenosyl-L-homocysteine (R08771, EC 2.1.1.114). Catalysed by polyprenyldihydroxybenzoate methyltransferase / 3-demethylubiquinol 3-O-methyltransferase: Cbr-coq-3 (CBG_21513).
4) 3-Methoxy-4-hydroxy-5-polyprenylbenzoate <=> 2-Polyprenyl-6-methoxyphenol. 3-Methoxy-4-hydroxy-5-polyprenylbenzoate <=> 2-Polyprenyl-6-methoxyphenol + CO2 (R08772, EC 4.1.1.130). Catalysed by 4-hydroxy-3-methoxy-5-polyprenylbenzoate decarboxylase: Cbr-coq-4.1 (CBG_11976).
5) 2-Polyprenyl-6-methoxyphenol <=> 2-Methoxy-6-all-trans-polyprenyl-1,4-benzoquinol. 2-Polyprenyl-6-methoxyphenol + 2 Reduced [2Fe-2S] ferredoxin + Oxygen + 2 H+ <=> 2-Methoxy-6-all-trans-polyprenyl-1,4-benzoquinol + 2 Oxidized [2Fe-2S] ferredoxin + H2O (R13426, EC 1.14.15.46). Catalysed by 4-hydroxy-3-polyprenylbenzoate 5-hydroxylase / 2-methoxy-6-polyprenylphenol 4-hydroxylase: Cbr-coq-6.
6) 2-Methoxy-6-all-trans-polyprenyl-1,4-benzoquinol <=> 5-Methoxy-2-methyl-3-(all-trans-polyprenyl)benzene-1,4-diol. S-Adenosyl-L-methionine + 2-Methoxy-6-all-trans-polyprenyl-1,4-benzoquinol <=> S-Adenosyl-L-homocysteine + 5-Methoxy-2-methyl-3-(all-trans-polyprenyl)benzene-1,4-diol (R09737, EC 2.1.1.201). Catalysed by 2-methoxy-6-polyprenyl-1,4-benzoquinol methylase: Cbr-coq-5 (CBG_12254).
7) 5-Methoxy-2-methyl-3-(all-trans-polyprenyl)benzene-1,4-diol => 2-Polyprenyl-3-methyl-6-methoxy-1,4-benzoquinone. Reaction R13456. No gene is listed for this step.
8) 2-Polyprenyl-3-methyl-6-methoxy-1,4-benzoquinone <=> 2-Polyprenyl-3-methyl-5-hydroxy-6-methoxy-1,4-benzoquinone. 2-Polyprenyl-3-methyl-6-methoxy-1,4-benzoquinone + NADH + Oxygen <=> 2-Polyprenyl-3-methyl-5-hydroxy-6-methoxy-1,4-benzoquinone + NAD+ + H2O (R13408, EC 1.14.13.253). Catalysed by 3-demethoxyubiquinone 3-hydroxylase (NADH): Cbr-clk-1 (CBG_21190).
9) 2-Polyprenyl-3-methyl-5-hydroxy-6-methoxy-1,4-benzoquinone <=> Ubiquinone. 2-Polyprenyl-3-methyl-5-hydroxy-6-methoxy-1,4-benzoquinone + S-Adenosyl-L-methionine <=> Ubiquinone + S-Adenosyl-L-homocysteine (R08781, EC 2.1.1.64). Catalysed by polyprenyldihydroxybenzoate methyltransferase / 3-demethylubiquinol 3-O-methyltransferase: Cbr-coq-3.

Tryptophan metabolism, tryptophan => kynurenine => 2-aminomuconate (module M00038, complete in this genome)
1) L-Tryptophan <=> L-Formylkynurenine. L-Tryptophan + Oxygen <=> L-Formylkynurenine (R00678, EC 1.13.11.11). Catalysed by tryptophan 2,3-dioxygenase: CBG_09046.
2) L-Formylkynurenine <=> L-Kynurenine. L-Formylkynurenine + H2O <=> Formate + L-Kynurenine (R01959, EC 3.5.1.9). Catalysed by arylformamidase: CBG_05817.
3) L-Kynurenine <=> 3-Hydroxy-L-kynurenine. L-Kynurenine + Oxygen + NADPH + H+ <=> 3-Hydroxy-L-kynurenine + NADP+ + H2O (R01960, EC 1.14.13.9). Catalysed by kynurenine 3-monooxygenase: CBG_23368.
4) 3-Hydroxy-L-kynurenine <=> 3-Hydroxyanthranilate. 3-Hydroxy-L-kynurenine + H2O <=> 3-Hydroxyanthranilate + L-Alanine (R02668, EC 3.7.1.3). Catalysed by kynureninase: CBG_14833.
5) 3-Hydroxyanthranilate <=> 2-Amino-3-carboxymuconate semialdehyde. 3-Hydroxyanthranilate + Oxygen <=> 2-Amino-3-carboxymuconate semialdehyde (R02665, EC 1.13.11.6). Catalysed by 3-hydroxyanthranilate 3,4-dioxygenase: Cbr-haao-1 (CBG_19288).
6) 2-Amino-3-carboxymuconate semialdehyde <=> 2-Aminomuconate semialdehyde. 2-Amino-3-carboxymuconate semialdehyde <=> 2-Aminomuconate semialdehyde + CO2 (R04323, EC 4.1.1.45). Catalysed by aminocarboxymuconate-semialdehyde decarboxylase: CBG_11728.
7) 2-Aminomuconate semialdehyde <=> 2-Aminomuconate. 2-Aminomuconate semialdehyde + NAD+ + H2O <=> 2-Aminomuconate + H+ + NADH (R03889, EC 1.2.1.32). Catalysed by aminomuconate-semialdehyde dehydrogenase: Cbr-alh-10 (CBG_10981).

C5 isoprenoid biosynthesis, mevalonate pathway (module M00095, complete in this genome)
1) Acetyl-CoA <=> Acetoacetyl-CoA. Reaction R00238 (CBG_24740, Cbr-kat-1, CBG_24278, CBG_06885), as in step 28 of module M00087.
2) Acetoacetyl-CoA + Acetyl-CoA <=> (S)-3-Hydroxy-3-methylglutaryl-CoA. (S)-3-Hydroxy-3-methylglutaryl-CoA + CoA <=> Acetyl-CoA + H2O + Acetoacetyl-CoA (R01978, EC 2.3.3.10). Catalysed by hydroxymethylglutaryl-CoA synthase: CBG_09344.
3) (S)-3-Hydroxy-3-methylglutaryl-CoA <=> (R)-Mevalonate. (R)-Mevalonate + CoA + 2 NADP+ <=> (S)-3-Hydroxy-3-methylglutaryl-CoA + 2 NADPH + 2 H+ (R02082, EC 1.1.1.34). Catalysed by hydroxymethylglutaryl-CoA reductase (NADPH): CBG_15296.
4) (R)-Mevalonate <=> (R)-5-Phosphomevalonate. ATP + (R)-Mevalonate <=> ADP + (R)-5-Phosphomevalonate (R02245, EC 2.7.1.36). Catalysed by mevalonate kinase: Cbr-mvk-1 (CBG_21109).
5) (R)-5-Phosphomevalonate <=> (R)-5-Diphosphomevalonate. ATP + (R)-5-Phosphomevalonate <=> ADP + (R)-5-Diphosphomevalonate (R03245, EC 2.7.4.2). Catalysed by phosphomevalonate kinase: CBG_27070.
6) (R)-5-Diphosphomevalonate <=> Isopentenyl diphosphate. ATP + (R)-5-Diphosphomevalonate <=> ADP + Orthophosphate + Isopentenyl diphosphate + CO2 (R01121, EC 4.1.1.33). Catalysed by diphosphomevalonate decarboxylase: CBG_20661.
7) Isopentenyl diphosphate <=> Dimethylallyl diphosphate (R01123, EC 5.3.3.2). Catalysed by isopentenyl-diphosphate Delta-isomerase: Cbr-idi-1 (CBG_22969).

Pyrimidine degradation, uracil => beta-alanine, thymine => 3-aminoisobutanoate (module M00046, complete in this genome)
1) Uracil <=> 5,6-Dihydrouracil. 5,6-Dihydrouracil + NADP+ <=> Uracil + NADPH + H+ (R00978, EC 1.3.1.2). Catalysed by dihydropyrimidine dehydrogenase (NADP+): Cbr-dpyd-1 (CBG_14689).
2) 5,6-Dihydrouracil <=> 3-Ureidopropionate. 5,6-Dihydrouracil + H2O <=> 3-Ureidopropionate (R02269, EC 3.5.2.2). Catalysed by dihydropyrimidinase: Cbr-dhp-2 (CBG_03443), Cbr-dhp-1 (CBG_21922).
3) 3-Ureidopropionate <=> beta-Alanine. 3-Ureidopropionate + H2O <=> beta-Alanine + CO2 + Ammonia (R00905, EC 3.5.1.6). Catalysed by beta-ureidopropionase: Cbr-upb-1 (CBG_02618).
4) New starting compound: Thymine <=> (R)-5,6-Dihydrothymine. (R)-5,6-Dihydrothymine + NADP+ <=> Thymine + NADPH + H+ (R01415, EC 1.3.1.2). Catalysed by dihydropyrimidine dehydrogenase (NADP+): Cbr-dpyd-1.
5) (R)-5,6-Dihydrothymine <=> (R)-3-Ureidoisobutyrate. (R)-5,6-Dihydrothymine + H2O <=> (R)-3-Ureidoisobutyrate (R03055, EC 3.5.2.2). Catalysed by dihydropyrimidinase: Cbr-dhp-2, Cbr-dhp-1.
6) (R)-3-Ureidoisobutyrate <=> (R)-3-Amino-2-methylpropanoate. (R)-3-Ureidoisobutyrate + H2O <=> (R)-3-Amino-2-methylpropanoate + CO2 + Ammonia (R04666, EC 3.5.1.6). Catalysed by beta-ureidopropionase: Cbr-upb-1.

Glyoxylate cycle (module M00012, complete in this genome)
1) Acetyl-CoA + Oxaloacetate <=> Citrate. Reaction R00351 (Cbr-cts-1), as in step 1 of module M00009.
2) Citrate <=> cis-Aconitate. Reaction R01325 (Cbr-aco-1, Cbr-aco-2), as in step 2 of module M00009.
3) cis-Aconitate <=> Isocitrate. Reaction R01900 (Cbr-aco-1, Cbr-aco-2), as in step 2 of module M00009.
4) Isocitrate <=> Glyoxylate. Isocitrate <=> Succinate + Glyoxylate (R00479, EC 4.1.3.1). Catalysed by isocitrate/methylisocitrate lyase: Cbr-icl-1 (CBG_06335).
5) Acetyl-CoA + Glyoxylate <=> (S)-Malate. (S)-Malate + CoA <=> Acetyl-CoA + H2O + Glyoxylate (R00472, EC 2.3.3.9). Catalysed by malate synthase: Cbr-icl-1.
6) (S)-Malate <=> Oxaloacetate. Reaction R00342 (Cbr-mdh-1, Cbr-mdh-2), as in step 10 of module M00009.

Guanine ribonucleotide biosynthesis, IMP => GDP,GTP (module M00050, complete in this genome)
1) IMP <=> Xanthosine 5'-phosphate. IMP + NAD+ + H2O <=> Xanthosine 5'-phosphate + NADH + H+ (R01130, EC 1.1.1.205). Catalysed by IMP dehydrogenase: CBG_05718.
2) Xanthosine 5'-phosphate <=> GMP. ATP + Xanthosine 5'-phosphate + Ammonia <=> AMP + Diphosphate + GMP (R01230, EC 6.3.5.2). Catalysed by GMP synthase (glutamine-hydrolysing): CBG_03001. Alternatively: ATP + Xanthosine 5'-phosphate + L-Glutamine + H2O <=> AMP + Diphosphate + GMP + L-Glutamate (R01231, EC 6.3.5.2). Catalysed by GMP synthase (glutamine-hydrolysing): CBG_03001.
3) GMP <=> GDP. ATP + GMP <=> ADP + GDP (R00332, EC 2.7.4.8). Catalysed by guanylate kinase: Cbr-guk-1 (CBG_11972).
4) GDP <=> GTP. ATP + GDP <=> ADP + GTP (R00330, EC 2.7.4.6). Catalysed by nucleoside-diphosphate kinase: Cbr-ndk-1, CBG_05895.

Pyrimidine ribonucleotide biosynthesis, UMP => UDP/UTP,CDP/CTP (module M00052, complete in this genome)
1) UMP <=> UDP. ATP + UMP <=> ADP + UDP (R00158, EC 2.7.4.14). Catalysed by UMP-CMP kinase: CBG_02961, CBG_05336.
2) UDP <=> UTP. ATP + UDP <=> ADP + UTP (R00156, EC 2.7.4.6). Catalysed by nucleoside-diphosphate kinase: Cbr-ndk-1, CBG_05895.
3) UTP <=> CTP. ATP + UTP + Ammonia <=> ADP + Orthophosphate + CTP (R00571, EC 6.3.4.2). Catalysed by CTP synthase: CBG_23896. Alternatively: ATP + UTP + L-Glutamine + H2O <=> ADP + Orthophosphate + CTP + L-Glutamate (R00573, EC 6.3.4.2). Catalysed by CTP synthase: CBG_23896.
4) CTP <=> CDP. ATP + CDP <=> ADP + CTP (R00570, EC 2.7.4.6). Catalysed by nucleoside-diphosphate kinase: Cbr-ndk-1, CBG_05895.

C1-unit interconversion, eukaryotes (module M00141, complete in this genome)
1) Tetrahydrofolate <=> 5,10-Methylenetetrahydrofolate. 5,10-Methylenetetrahydrofolate + Glycine + H2O <=> Tetrahydrofolate + L-Serine (R00945, EC 2.1.2.1). Catalysed by glycine hydroxymethyltransferase: Cbr-mel-32 (CBG_19673).
2) 5,10-Methylenetetrahydrofolate <=> 5,10-Methenyltetrahydrofolate. 5,10-Methylenetetrahydrofolate + NADP+ <=> 5,10-Methenyltetrahydrofolate + NADPH (R01220, EC 1.5.1.5). Catalysed by methylenetetrahydrofolate dehydrogenase (NADP+) / methenyltetrahydrofolate cyclohydrolase / formyltetrahydrofolate synthetase: CBG_27847. Alternatively: 5,10-Methylenetetrahydrofolate + NAD+ <=> 5,10-Methenyltetrahydrofolate + NADH (R01218, EC 1.5.1.15). Catalysed by methylenetetrahydrofolate dehydrogenase(NAD+) / 5,10-methenyltetrahydrofolate cyclohydrolase: Cbr-dao-3 (CBG_16896).
3) 5,10-Methenyltetrahydrofolate <=> 10-Formyltetrahydrofolate. 5,10-Methenyltetrahydrofolate + H2O <=> 10-Formyltetrahydrofolate + H+ (R01655, EC 3.5.4.9). Catalysed by methylenetetrahydrofolate dehydrogenase (NADP+) / methenyltetrahydrofolate cyclohydrolase / formyltetrahydrofolate synthetase: CBG_27847; methylenetetrahydrofolate dehydrogenase(NAD+) / 5,10-methenyltetrahydrofolate cyclohydrolase: Cbr-dao-3.
4) 10-Formyltetrahydrofolate <=> Tetrahydrofolate. Tetrahydrofolate + Formate + ATP <=> ADP + Orthophosphate + 10-Formyltetrahydrofolate (R00943, EC 6.3.4.3). Catalysed by methylenetetrahydrofolate dehydrogenase (NADP+) / methenyltetrahydrofolate cyclohydrolase / formyltetrahydrofolate synthetase: CBG_27847.

Tyrosine degradation, tyrosine => homogentisate (module M00044, complete in this genome)
1) L-Tyrosine <=> 3-(4-Hydroxyphenyl)pyruvate. L-Tyrosine + 2-Oxoglutarate <=> 3-(4-Hydroxyphenyl)pyruvate + L-Glutamate (R00734, EC 2.6.1.1, 2.6.1.5). Catalysed by tyrosine aminotransferase: Cbr-tatn-1; aspartate aminotransferase, cytoplasmic: Cbr-got-1.3 (CBG_16247), Cbr-got-1.2 (CBG_16248); aspartate aminotransferase, mitochondrial: Cbr-got-2.2 (CBG_05011), Cbr-got-2.1 (CBG_22238).
2) 3-(4-Hydroxyphenyl)pyruvate <=> Homogentisate. 3-(4-Hydroxyphenyl)pyruvate + Oxygen <=> Homogentisate + CO2 (R02521, EC 1.13.11.27). Catalysed by 4-hydroxyphenylpyruvate dioxygenase: CBG_14622, Cbr-hpd-1 (CBG_18361).
3) Homogentisate <=> 4-Maleylacetoacetate. Homogentisate + Oxygen <=> 4-Maleylacetoacetate (R02519, EC 1.13.11.5). Catalysed by homogentisate 1,2-dioxygenase: Cbr-hgo-1 (CBG_12429).
4) 4-Maleylacetoacetate <=> 4-Fumarylacetoacetate (R03181, EC 5.2.1.2). Catalysed by maleylacetoacetate isomerase: Cbr-gst-42 (CBG_00257), CBG_20309.
5) 4-Fumarylacetoacetate <=> Acetoacetate + Fumarate. Acetoacetate + Fumarate <=> 4-Fumarylacetoacetate + H2O (R01364, EC 3.7.1.2). Catalysed by fumarylacetoacetase: Cbr-fah-1 (CBG_05065).

Coenzyme A biosynthesis, pantothenate => CoA (module M00120, complete in this genome)
1) Pantothenate <=> D-4'-Phosphopantothenate. ATP + Pantothenate <=> ADP + D-4'-Phosphopantothenate (R03018, EC 2.7.1.33). Catalysed by type II pantothenate kinase: Cbr-pnk-1 (CBG_12583).
2) D-4'-Phosphopantothenate <=> (R)-4'-Phosphopantothenoyl-L-cysteine. ATP + D-4'-Phosphopantothenate + L-Cysteine <=> AMP + Diphosphate + (R)-4'-Phosphopantothenoyl-L-cysteine (R04230, EC 6.3.2.51). Catalysed by phosphopantothenate---cysteine ligase (ATP): CBG_09817.
3) (R)-4'-Phosphopantothenoyl-L-cysteine <=> Pantetheine 4'-phosphate. (R)-4'-Phosphopantothenoyl-L-cysteine <=> Pantetheine 4'-phosphate + CO2 (R03269, EC 4.1.1.36). Catalysed by phosphopantothenoylcysteine decarboxylase: CBG_06697.
4) Pantetheine 4'-phosphate <=> Dephospho-CoA. ATP + Pantetheine 4'-phosphate <=> Diphosphate + Dephospho-CoA (R03035, EC 2.7.7.3). Catalysed by phosphopantetheine adenylyltransferase / dephospho-CoA kinase: CBG_18542, CBG_22156.
5) Dephospho-CoA <=> CoA. ATP + Dephospho-CoA <=> ADP + CoA (R00130, EC 2.7.1.24). Catalysed by dephospho-CoA kinase: CBG_10005; phosphopantetheine adenylyltransferase / dephospho-CoA kinase: CBG_18542, CBG_22156.

Sphingosine biosynthesis (module M00099, complete in this genome)
1) Palmitoyl-CoA <=> 3-Dehydrosphinganine. Palmitoyl-CoA + L-Serine <=> 3-Dehydrosphinganine + CoA + CO2 (R01281, EC 2.3.1.50). Catalysed by serine palmitoyltransferase: Cbr-sptl-1 (CBG_06999), Cbr-sptl-2 (CBG_11388), Cbr-sptl-3 (CBG_11447).
2) 3-Dehydrosphinganine <=> Sphinganine. Sphinganine + NADP+ <=> 3-Dehydrosphinganine + NADPH + H+ (R02978, EC 1.1.1.102). Catalysed by 3-dehydrosphinganine reductase: CBG_08294.
3) Sphinganine <=> Dihydroceramide. Acyl-CoA + Sphinganine <=> CoA + Dihydroceramide (R06517, EC 2.3.1.291, 2.3.1.299). Catalysed by sphingoid base N-stearoyltransferase: Cbr-lagr-1 (CBG_13635); sphingoid base N-palmitoyltransferase: Cbr-hyl-2 (CBG_14524), Cbr-hyl-1 (CBG_15635).
4) Dihydroceramide <=> N-Acylsphingosine. Dihydroceramide + 2 Ferrocytochrome b5 + Oxygen + 2 H+ <=> N-Acylsphingosine + 2 Ferricytochrome b5 + 2 H2O (R06519, EC 1.14.19.17). Catalysed by sphingolipid 4-desaturase/C4-monooxygenase: CBG_05940, Cbr-ttm-5 (CBG_08757).
5) N-Acylsphingosine <=> Sphingosine. N-Acylsphingosine + H2O <=> Fatty acid + Sphingosine (R01494, EC 3.5.1.23). Catalysed by alkaline ceramidase: CBG_18997; acid ceramidase: CBG_00863, Cbr-asah-1 (CBG_15381), CBG_15382.

N-glycan precursor trimming (module M00073, complete in this genome)
1) (Glc)3 (GlcNAc)2 (Man)9 (Asn)1 <=> (Glc)2 (GlcNAc)2 (Man)9 (Asn)1. H2O + G00009 <=> beta-D-Glucose + G00171 (R05979, EC 3.2.1.106). Catalysed by mannosyl-oligosaccharide glucosidase: CBG_05981.
2) (Glc)2 (GlcNAc)2 (Man)9 (Asn)1 <=> (Glc)1 (GlcNAc)2 (Man)9 (Asn)1. H2O + G00171 <=> D-Glucose + G00010 (R05980, EC 3.2.1.207). Catalysed by mannosyl-oligosaccharide alpha-1,3-glucosidase: CBG_08162, CBG_19359.
3) (Glc)1 (GlcNAc)2 (Man)9 (Asn)1 <=> (GlcNAc)2 (Man)9 (Asn)1. H2O + G00010 <=> D-Glucose + G00011 (R05981, EC 3.2.1.207). Catalysed by mannosyl-oligosaccharide alpha-1,3-glucosidase: CBG_08162, CBG_19359.
4) (GlcNAc)2 (Man)9 (Asn)1 <=> (GlcNAc)2 (Man)8 (Asn)1. H2O + G00011 <=> D-Mannose + G10694 (R06722, EC 3.2.1.209). Catalysed by endoplasmic reticulum Man9GlcNAc2 1,2-alpha-mannosidase: CBG_14624.
5) (GlcNAc)2 (Man)8 (Asn)1 <=> (GlcNAc)2 (Man)5 (Asn)1. G10694 + 3 H2O <=> G00012 + 3 D-Mannose (R12479, EC 3.2.1.113). Catalysed by mannosyl-oligosaccharide alpha-1,2-mannosidase: CBG_11884, CBG_21758, CBG_23347.

Molybdenum cofactor biosynthesis, GTP => molybdenum cofactor (module M00880, complete in this genome)
1) GTP <=> (8S)-3',8-Cyclo-7,8-dihydroguanosine 5'-triphosphate. GTP + S-Adenosyl-L-methionine + Reduced acceptor <=> (8S)-3',8-Cyclo-7,8-dihydroguanosine 5'-triphosphate + 5'-Deoxyadenosine + L-Methionine + Acceptor (R09394, EC 4.1.99.22). Catalysed by GTP 3',8-cyclase / cyclic pyranopterin monophosphate synthase: CBG_16084.
2) (8S)-3',8-Cyclo-7,8-dihydroguanosine 5'-triphosphate <=> Precursor Z. (8S)-3',8-Cyclo-7,8-dihydroguanosine 5'-triphosphate + H2O <=> Precursor Z + Diphosphate (R11372, EC 4.6.1.17). Catalysed by GTP 3',8-cyclase / cyclic pyranopterin monophosphate synthase: CBG_16084.
3) Precursor Z <=> Molybdopterin. Precursor Z + 2 Thiocarboxy-[sulfur-carrier protein] <=> Molybdopterin + 2 Sulfur-carrier protein (R09395, EC 2.8.1.12). Catalysed by molybdopterin synthase catalytic subunit: CBG_20281.
4) Molybdopterin <=> Adenylated molybdopterin. ATP + Molybdopterin <=> Diphosphate + Adenylated molybdopterin (R09726, EC 2.7.7.75). Catalysed by gephyrin: Cbr-moc-1 (CBG_01997).
5) Adenylated molybdopterin <=> Molybdoenzyme molybdenum cofactor. Adenylated molybdopterin + Molybdate <=> Molybdoenzyme molybdenum cofactor + AMP + H2O (R09735, EC 2.10.1.1). Catalysed by gephyrin: Cbr-moc-1.

Adenine ribonucleotide biosynthesis, IMP => ADP,ATP (module M00049, complete in this genome)
1) IMP <=> N6-(1,2-Dicarboxyethyl)-AMP. GTP + IMP + L-Aspartate <=> GDP + Orthophosphate + N6-(1,2-Dicarboxyethyl)-AMP (R01135, EC 6.3.4.4). Catalysed by adenylosuccinate synthase: CBG_08829.
2) N6-(1,2-Dicarboxyethyl)-AMP <=> AMP. N6-(1,2-Dicarboxyethyl)-AMP <=> Fumarate + AMP (R01083, EC 4.3.2.2). Catalysed by adenylosuccinate lyase: CBG_21917.
3) AMP <=> ADP. ATP + AMP <=> 2 ADP (R00127, EC 2.7.4.3). Catalysed by adenylate kinase: CBG_03104, CBG_17377, CBG_21240; adenylate kinase: CBG_00957.
4) ADP <=> ATP. ATP + NDP <=> ADP + Nucleoside triphosphate (R00331, EC 2.7.4.6). Catalysed by nucleoside-diphosphate kinase: Cbr-ndk-1, CBG_05895.
